One subsystem of GCA_003086375-draft (mjrimon/Sulfolobus-panGEM), a genome-scale metabolic model of an organism or community that the file does not name: 4 reactions and 2 genes.

- Oxaloacetate + Pretyrosine <-> L-Aspartate + Prephenate in the cytosol. L-arogenate:2-oxoglutarate aminotransferase (EC 2.6.1.57), encoded by PVU69375.1. KEGG R01731; MetaNetX MNXR107146.
- 2-Oxoglutarate + L-Phenylalanine <-> L-Glutamate + Phenylpyruvate in the cytosol. L-Phenylalanine:2-oxoglutarate aminotransferase (EC 2.6.1.1, 2.6.1.57, 2.6.1.27), encoded by PVU69375.1 or PVU70880.1. MetaNetX MNXR102631.
- 2-Oxoglutarate + L-Tyrosine <-> L-Glutamate + p-hydroxyphenylpyruvate in the cytosol. L-Tyrosine:2-oxoglutarate aminotransferase (EC 2.6.1.57), encoded by PVU69375.1 or PVU70880.1. KEGG R00734; MetaNetX MNXR105000.
- L-Glutamate + 4-methylthio 2-oxobutyrate <-> L-Methionine + 2-Oxoglutarate in the cytosol. 2-keto-4-methylthiobutyrate transamination (EC 2.6.1.57), encoded by PVU69375.1. KEGG R07396; MetaNetX MNXR95923.

Subsystem: L-phenylalanine biosynthesis III (cytosolic, plants)